AGORA2 Staphylococcus aureus M1277: Glutamate metabolism
Organism: Staphylococcus aureus M1277
7 reactions and 10 genes.

- 1-Pyrroline-5-carboxylate + 2 Water + Nicotinamide adenine dinucleotide → L-glutamate + proton + Nicotinamide adenine dinucleotide - reduced in the cytosol. 1-pyrroline-5-carboxylate dehydrogenase (EC 1.5.1.12), encoded by U7K_RS14215.
- ATP + L-glutamate + Ammonium → ADP + L-glutamine + proton + hydrogenphosphate in the cytosol. Glutamine Synthetase (EC 6.3.1.2), encoded by 1158483.3.764_18.peg.
- 2 L-glutamate + Nicotinamide adenine dinucleotide phosphate ⇌ 2-Oxoglutarate + L-glutamine + proton + Nicotinamide adenine dinucleotide phosphate - reduced in the cytosol. L-Glutamate:NADP+ oxidoreductase (transaminating) (EC 1.4.1.13), encoded by U7K_RS17130 and (U7K_RS18190 or U7K_RS18185).
- 2-Oxoglutarate + D-alanine ⇌ D-Glutamate + Pyruvate in the cytosol. D-alanine transaminase (EC 2.6.1.21), encoded by U7K_RS10010.
- D-Glutamate ⇌ L-glutamate in the cytosol. glutamate racemase (EC 5.1.1.3), encoded by 1158483.3.600.peg.
- 2-Oxoglutarate + L-glutamine + proton + Nicotinamide adenine dinucleotide - reduced → 2 L-glutamate + Nicotinamide adenine dinucleotide in the cytosol. glutamate synthase (NADH2) (EC 1.4.1.13), encoded by 1158483.3.2608_1.peg or 1158483.3.2609_1.peg or 1158483.3.2610_2.peg.
- L-Glutamate 5-semialdehyde + Water + Nicotinamide adenine dinucleotide → L-glutamate + 2 proton + Nicotinamide adenine dinucleotide - reduced in the cytosol. 1-pyrroline-5-carboxylate dehydrogenase (EC 1.5.1.12), encoded by U7K_RS14215.